One subsystem of AGORA2 Streptococcus agalactiae GB00679, a genome-scale metabolic model of Streptococcus agalactiae GB00679, version 2.01: 5 reactions and 6 genes.

1. Glycoaldehyde:CO2 ligase, EC 4.1.1.40
   CO2 + glycolaldehyde → H+ + 3-hydroxypyruvate  (cytosol)
   Genes: QOR44_RS02390 or SAG0339_RS113405
   MetaNetX MNXR3013

2. hydroxypyruvate isomerase, EC 5.3.1.22
   3-hydroxypyruvate ⇌ 2-Hydroxy-3-oxopropanoate  (cytosol)
   Genes: lacA or WP_000686152.1
   MetaNetX MNXR3014

3. Glyoxylate Oxidase
   glyoxylate + H2O + NAD+ → 2 H+ + NADH + oxalate(2-)  (cytosol)
   Genes: WP_000323650.1
   MetaNetX MNXR100304

4. Glycolate dehydrogenase (NAD), EC 1.1.1.26
   glyoxylate + H+ + NADH → glycolate + NAD+  (cytosol)
   Genes: (SAG0339_RS111970 and SAG0339_RS111970) or SAG0339_RS111970
   MetaNetX MNXR2759

5. Glycolate Dehydrogenase (NADP), EC 1.1.1.79
   glyoxylate + H+ + NADPH → glycolate + NADP+  (cytosol)
   Genes: SAG0339_RS111970 and SAG0339_RS111970
   Rhea 10995; KEGG R00465; MetaNetX MNXR100332

Genes: QOR44_RS02390, SAG0339_RS113405, WP_000323650.1, SAG0339_RS111970, lacA, WP_000686152.1

Subsystem: Glyoxylate and dicarboxylate metabolism